acAMD-5 (celawson87/reverseEcology), a genome-scale metabolic model of an organism or community that the file does not name: subsystems with one or two reactions
The model file names no subsystems; reactions are grouped by the subsystem or pathway that their identifiers have in BiGG, VMH, KEGG or MetaCyc, so a group may be only a fragment of its pathway.

Phenylalanine metabolism
- L-Phenylalanine + H+ -> CO2 + Phenethylamine in the cytosol. L-Phenylalanine carboxy-lyase (EC 4.1.1.28, 4.1.1.53), encoded by acAMD-5_CDS_755.
- 2-Oxoglutarate + L-Phenylalanine <-> L-Glutamate + Phenylpyruvate in the cytosol. L-Phenylalanine:2-oxoglutarate aminotransferase (EC 2.6.1.1, 2.6.1.5, 2.6.1.57), encoded by acAMD-5_CDS_246 and unknown gene.

Streptomycin biosynthesis
- NAD + L-Inositol <-> NADH + H+ + 2-Inosose in the cytosol. myo-Inositol:NAD+ 2-oxidoreductase (EC 1.1.1.18), encoded by acAMD-5_CDS_719.
- NADP + dTDP-rhamnose <-> NADPH + H+ + dTDP-4-oxo-L-rhamnose in the cytosol. dTDP-6-deoxy-L-mannose:NADP+ 4-oxidoreductase (EC 1.1.1.133), encoded by acAMD-5_CDS_692.

Starch and sucrose metabolism
- H2O + maltose-6-phosphate -> D-Glucose + D-glucose-6-phosphate in the cytosol. Maltose-6'-phosphate 6-phosphoglucohydrolase (EC 3.2.1.122), encoded by acAMD-5_CDS_51.
- H2O + Maltose -> 2 D-Glucose in the cytosol. alpha-D-Glucoside glucohydrolase (EC 3.2.1.20), encoded by acAMD-5_CDS_1155.

superpathway of chorismate metabolism
- H2O + GTP -> Formate + H+ + 7,8-Dihydroneopterin 3'-triphosphate in the cytosol. GTP 7,8-8,9-dihydrolase (EC 3.5.4.16), encoded by acAMD-5_CDS_804.

D-Alanine metabolism
- L-Alanine <-> D-Alanine in the cytosol. L-Alanine racemase (EC 5.1.1.1), encoded by acAMD-5_CDS_498.

Butanoate metabolism
- ATP + CoA + H+ + Acetoacetate -> PPi + AMP + Acetoacetyl-CoA in the cytosol. Acetoacetate:CoA ligase (AMP-forming) (EC 6.2.1.16), encoded by acAMD-5_CDS_322.

Glutathione metabolism
- H2O + Cys-Gly <-> Glycine + L-Cysteine in the cytosol. membrane alanyl aminopeptidase (EC 3.4.11.1, 3.4.11.2, 3.4.11.23), encoded by acAMD-5_CDS_1160 or acAMD-5_CDS_92 or acAMD-5_CDS_131.

Carbon fixation in photosynthetic organisms
- D-fructose-6-phosphate + Glyceraldehyde3-phosphate <-> D-Xylulose5-phosphate + D-Erythrose4-phosphate in the cytosol. D-Fructose 6-phosphate:D-glyceraldehyde-3-phosphate glycolaldehyde (EC 2.2.1.1), encoded by acAMD-5_CDS_1082.

Tyrosine metabolism
- H+ + L-Tyrosine -> CO2 + Tyramine in the cytosol. L-Tyrosine carboxy-lyase (EC 4.1.1.25, 4.1.1.28), encoded by acAMD-5_CDS_755.

ATP biosynthesis
- ADP [cytosol] + Phosphate [cytosol] + 4 H+ [extracellular] <-> H2O [cytosol] + ATP [cytosol] + 3 H+ [cytosol]. ATP synthase (four protons for one ATP) (EC 3.6.3.14, 7.1.2.2), encoded by unknown genes and acAMD-5_CDS_1236 and acAMD-5_CDS_1235 and acAMD-5_CDS_1234 and unknown gene and acAMD-5_CDS_1237.

Glycerolipid metabolism
- ATP + Glycerol <-> ADP + Glycerol-3-phosphate in the cytosol. ATP:glycerol 3-phosphotransferase (EC 2.7.1.30), encoded by acAMD-5_CDS_170.
- H2O + NAD + D-Glyceraldehyde -> NADH + 2 H+ + Glycerate in the cytosol. D-Glyceraldehyde:NAD+ oxidoreductase (EC 1.2.1.3), encoded by acAMD-5_CDS_454 or acAMD-5_CDS_455.

aerobic respiration I (cytochrome c)
- NADH + H+ + Ubiquinone-8 -> NAD + Ubiquinol-8 in the cytosol. NADH dehydrogenase (ubiquinone-8 ) (EC 1.6.5.2, 1.6.5.3, 1.6.5.9), encoded by acAMD-5_CDS_29.
- Succinate + Ubiquinone-8 <-> Fumarate + Ubiquinol-8 in the cytosol. succinate dehydrogenase (irreversible) (EC 1.3.5.1, 1.3.99.1), encoded by (acAMD-5_CDS_466 and acAMD-5_CDS_467) or unknown genes and acAMD-5_CDS_193) or acAMD-5_CDS_467.

glycerol-3-phosphate to cytochrome bo oxidase electron transfer
- Glycerol-3-phosphate + Ubiquinone-8 -> Glycerone-phosphate + Ubiquinol-8 in the cytosol. glycerol-3-phosphate dehydrogenase (ubiquinone-8) (EC 1.1.5.3, 1.1.99.5), encoded by acAMD-5_CDS_162.
- Glycerol-3-phosphate + 2-Demethylmenaquinone 8 -> Glycerone-phosphate + 2-Demethylmenaquinol 8 in the cytosol. glycerol-3-phosphate dehydrogenase (demethylmenaquinone-8) (EC 1.1.5.3, 1.1.99.5), encoded by acAMD-5_CDS_162.

Synthesis and degradation of ketone bodies
- NAD + (R)-3-Hydroxybutanoate <-> NADH + H+ + Acetoacetate in the cytosol. 3 Hydroxybutanoate NAD oxidoreductase (EC 1.1.1.30), encoded by acAMD-5_CDS_328.

Pentose and glucuronate interconversions
- UTP + Glucose-1-phosphate <-> PPi + UDP-glucose in the cytosol. UTP:alpha-D-glucose-1-phosphate uridylyltransferase (EC 2.7.7.9), encoded by acAMD-5_CDS_595.
- H2O + 2 NAD + UDP-glucose <-> 2 NADH + 3 H+ + UDPglucuronate in the cytosol. UDPglucose:NAD+ oxidoreductase (EC 1.1.1.22), encoded by acAMD-5_CDS_439 or acAMD-5_CDS_432.

Nitrogen metabolism
- H+ + H2CO3 <-> H2O + CO2 in the cytosol. Carbonic acid hydro-lyase (EC 4.2.1.1), encoded by acAMD-5_CDS_989.

superpathway of histidine, purine, and pyrimidine biosynthesis
- S-Dihydroorotate + Ubiquinone-8 -> Orotate + Ubiquinol-8 in the cytosol. dihydoorotic acid dehydrogenase (quinone8) (EC 1.3.3.1, 1.3.5.2), encoded by acAMD-5_CDS_272 and acAMD-5_CDS_273.

Methane metabolism
- H2O + D-fructose-1,6-bisphosphate -> Phosphate + H+ + D-fructose-6-phosphate in the cytosol. D-Fructose-1,6-bisphosphate 1-phosphohydrolase (EC 3.1.3.11), encoded by acAMD-5_CDS_171.

Biotin metabolism
- S-Adenosyl-L-methionine + 8-Amino-7-oxononanoate <-> 7-8-Diaminononanoate + S-Adenosyl-4-methylthio-2-oxobutanoate in the cytosol. S-Adenosyl-L-methionine:8-amino-7-oxononanoate aminotransferase (EC 2.6.1.62), encoded by acAMD-5_CDS_697.

Thiamine metabolism
- ATP + Thiamine phosphate <-> ADP + TPP in the cytosol. ATP:thiamin-phosphate phosphotransferase (EC 2.7.4.16), encoded by acAMD-5_CDS_878.

Benzoate degradation
- H2O + 3-oxoadipate-enol-lactone -> H+ + 3-Oxoadipate in the cytosol. 4-Carboxymethylbut-3-en-4-olide enol-lactonohydrolase (EC 3.1.1.24), encoded by acAMD-5_CDS_117.

enterobacterial common antigen biosynthesis
- UDP-N-acetylglucosamine + Undecaprenylphosphate <-> UMP + Undecaprenyl diphospho N-acetyl-glucosamine in the cytosol. UDP-N-acetylglucosamine:undecaprenylphosphate N-acetylglucosamine -1-phosphate transferase (EC 2.7.8.33), encoded by acAMD-5_CDS_1227.

rubber biosynthesis
- Isopentenyldiphosphate + Farnesyldiphosphate -> PPi + trans,trans,cis-Geranylgeranyl diphosphate in the cytosol. Farnesyl diphosphate:Isopentenyl diphosphate farnesyl transferase (EC 2.5.1.-), encoded by acAMD-5_CDS_631 or acAMD-5_CDS_66.

Fructose and mannose metabolism
- D-mannose-6-phosphate <-> D-Mannose1-phosphate in the cytosol. D-Mannose 6-phosphate 1,6-phosphomutase (EC 5.4.2.8), encoded by acAMD-5_CDS_421 or acAMD-5_CDS_452.

Fatty Acid Degradation
- 2 Acetyl-CoA <-> CoA + Acetoacetyl-CoA in the cytosol. Acetyl-CoA:acetyl-CoA C-acetyltransferase (EC 2.3.1.9), encoded by acAMD-5_CDS_1245 or acAMD-5_CDS_1245.

Carbon fixation pathways in prokaryotes
- Fumarate + FADH2 -> FAD + Succinate in the cytosol. Succinate:(acceptor) oxidoreductase (EC 1.3.99.1), encoded by (acAMD-5_CDS_466 and unknown gene and acAMD-5_CDS_467) or acAMD-5_CDS_193.

(aminomethyl)phosphonate degradation
- H2O + PPi -> 2 Phosphate + 2 H+ in the cytosol. Pyrophosphate phosphohydrolase (EC 3.6.1.1), encoded by acAMD-5_CDS_795.